Gut microbiome atlas model msp_0105: Valine, leucine and isoleucine degradation
Organism: Ruminococcus sp. CAG:177 (metagenomic species pangenome msp_0105)
6 reactions.
The model file names no subsystems; reactions are grouped by the subsystem or pathway that their identifiers have in BiGG, VMH, KEGG or MetaCyc, so a group may be only a fragment of its pathway.

1. L-Leucine:2-oxoglutarate aminotransferase, EC 2.6.1.42, 2.6.1.6, 2.6.1.67
   2-Oxoglutarate + L-Leucine ⇌ L-Glutamate + 4MOP  (cytosol)

2. L-Valine:2-oxoglutarate aminotransferase, EC 2.6.1.42, 2.6.1.6
   2-Oxoglutarate + L-Valine ⇌ L-Glutamate + 3-Methyl-2-oxobutanoate  (cytosol)

3. L-Isoleucine:2-oxoglutarate aminotransferase, EC 2.6.1.42
   2-Oxoglutarate + L-Isoleucine ⇌ L-Glutamate + 3MOP  (cytosol)

4. Propanoyl-CoA:carbon-dioxide ligase (ADP-forming), EC 6.4.1.3
   ATP + Propionyl-CoA + H2CO3 → ADP + Phosphate + H+ + D-methylmalonyl-CoA  (cytosol)

5. (S)-Methylmalonate semialdehyde:NAD+ oxidoreductase, EC 1.2.1.3
   H2O + NAD + 3-Oxo-2-methylpropanoate → NADH + 2 H+ + Methylmalonate  (cytosol)

6. 3-Methylcrotonoyl-CoA:carbon-dioxide ligase (ADP-forming), EC 6.4.1.4
   ATP + H2CO3 + Dimethylacryloyl-CoA ⇌ ADP + Phosphate + H+ + 3-Methylglutaconyl-CoA  (cytosol)